Benzoate degradation in Secundilactobacillus mixtipabuli
Subsystem of Lactobacillus mixtipabuli strain IWT30 (Tjmoutinho/Lactobacillus), a genome-scale metabolic model of Secundilactobacillus mixtipabuli. It holds 3 reactions and 4 genes.
The model file names no subsystems; reactions are grouped by the subsystem or pathway that their identifiers have in BiGG, VMH, KEGG or MetaCyc, so a group may be only a fragment of its pathway.

reaction | equation | compartment | EC | gene rule | PMID
(S)-3-Hydroxybutanoyl-CoA:NADP+ oxidoreductase | NADP + (S)-3-Hydroxybutyryl-CoA <=> NADPH + H+ + Acetoacetyl-CoA | cytosol | 1.1.1.157 | (1435342_._4_._peg_._1293 or 1435342_._4_._peg_._254 or 1435342_._4_._peg_._666) or (1435342_._4_._peg_._1293 or 1435342_._4_._peg_._254 or 1435342_._4_._peg_._666) | -
4-Carboxymuconolactone carboxy-lyase | H+ + 4-Carboxymuconolactone => CO2 + 3-oxoadipate-enol-lactone | cytosol | 4.1.1.44 | 1435342_._4_._peg_._417 | -
4-hydroxybenzoate,NADPH:oxygen oxidoreductase (1-hydroxylating, decarboxylating) | H2O + NADP + CO2 + Quinol => NADPH + O2 + 2 H+ + 4-Hydroxybenzoate | cytosol | 1.14.13.64 | - | -